One subsystem of output_pathwaytools_UTI89 (PaulineGHG/aucomana), a genome-scale metabolic model of an organism or community that the file does not name: 4 reactions and 4 genes.

reaction | equation | compartment | EC | gene rule | PMID
phosphatidylglycerol-prolipoprotein diacylglyceryl transferase | an L-1-phosphatidyl-sn-glycerol + a [prolipoprotein]-L-cysteine -> sn-glycerol 1-phosphate + H+ + a [prolipoprotein]-S-1,2-diacyl-sn-glyceryl-L-cysteine | cytosol | - | UTI89_C3230 | -
lipoprotein signal peptidase | a [prolipoprotein]-S-1,2-diacyl-sn-glyceryl-L-cysteine + H2O -> an (S-diacyl-sn-glyceryl)-L-cysteinyl-[apolipoprotein] + a lipoprotein signal peptide | cytosol | - | UTI89_C0029 | -
apolipoprotein N-acyltransferase | an (S-diacyl-sn-glyceryl)-L-cysteinyl-[apolipoprotein] + a phosphoglyceride -> an N-acyl-(S-diacyl-sn-glyceryl)-L-cysteinyl-[lipoprotein] + a 1-lyso-phospholipid + H+ | cytosol | - | UTI89_C0655 | -
protease IV, a signal peptide peptidase | a lipoprotein signal peptide + H2O -> a peptide | cytosol | - | UTI89_C1962 | -

Genes: UTI89_C0029, UTI89_C0655, UTI89_C3230, UTI89_C1962

Subsystem: lipoprotein posttranslational modification